One subsystem of AGORA2 Roseburia inulinivorans DSM 16841, a genome-scale metabolic model of Roseburia inulinivorans DSM 16841, version 2.01: 17 reactions and 24 genes.

1. S-adenosylhomocysteine nucleosidase reversible, EC 3.2.2.9
   S-Adenosyl-L-homocysteine + H2O <-> Adenine + S-Ribosyl-L-homocysteine  (cytosol)
   Genes: (622312.4.peg.1067 and 622312.4.peg.1439) or (622312.4.peg.1067 and 622312.4.peg.1439) or 622312.4.peg.2041
   MetaNetX MNXR579

2. S-ribosylhomocysteine cleavage enzyme, EC 4.4.1.21
   S-Ribosyl-L-homocysteine -> 4,5-dihydroxy-2,3-pentanedione + L-homocysteine  (cytosol)
   Genes: 622312.4.peg.1036
   MetaNetX MNXR4623

3. O-Acetyl-L-homoserine acetate-lyase, EC 2.5.1.49
   O-Acetyl-L-homoserine + Reduced thioredoxin + thiosulfate(2-) <-> Acetate + H+ + L-homocysteine + Sulfite + Oxidized thioredoxin  (cytosol)
   Genes: 622312.4.peg.296 or 622312.4.peg.3046
   MetaNetX MNXR93985

4. cysteine synthase (Thiosulfate), EC 2.5.1.47
   O-Acetyl-L-serine + Reduced thioredoxin + thiosulfate(2-) <-> Acetate + L-cysteine + H+ + Sulfite + Oxidized thioredoxin  (cytosol)
   Genes: 622312.4.peg.203
   MetaNetX MNXR82091

5. O-Acetyl-L-homoserine succinate-lyase (adding cysteine), EC 2.5.1.48
   O-Acetyl-L-homoserine + L-cysteine -> Acetate + L-cystathionine + H+  (cytosol)
   Genes: 622312.4.3674.peg or 622312.4.3675.peg
   MetaNetX MNXR79604

6. cystathionine b-lyase, EC 4.4.1.8
   L-cystathionine + H2O -> L-homocysteine + Ammonium + Pyruvate  (cytosol)
   Genes: 622312.4.201_18.peg or 622312.4.202_18.peg
   MetaNetX MNXR93712

7. Cystathionine Beta-Synthase, EC 4.2.1.22
   L-homocysteine + L-serine -> L-cystathionine + H2O  (cytosol)
   Genes: 622312.4.203_5.peg
   Rhea 10115; KEGG R01290; MetaNetX MNXR97019

8. O-succinylhomoserine lyase reversible, EC 4.2.99.9
   L-cysteine + O-Succinyl-L-homoserine <-> L-cystathionine + H+ + Succinate  (cytosol)
   Genes: 622312.4.peg.3674 and 622312.4.peg.3675
   MetaNetX MNXR15065

9. Methionine Synthase, EC 2.1.1.13
   5-Methyltetrahydrofolate + L-homocysteine -> H+ + L-methionine + 5,6,7,8-Tetrahydrofolate  (cytosol)
   Genes: 622312.4.725.peg or 622312.4.726.peg
   Rhea 11175; KEGG R00946; MetaNetX MNXR101481

10. Methionine Adenosyltransferase, EC 2.5.1.6
   ATP + H2O + L-methionine -> S-Adenosyl-L-methionine + phosphate + Diphosphate  (cytosol)
   Genes: 622312.4.peg.1283 or 622312.4.peg.1327
   Rhea 21083; KEGG R00177; MetaNetX MNXR101407

11. O-acetylhomoserine (thiol)-lyase, EC 2.5.1.49
   O-Acetyl-L-homoserine + Hydrogen sulfide -> Acetate + H+ + L-homocysteine  (cytosol)
   Genes: 622312.4.296.peg or 622312.4.3046.peg
   MetaNetX MNXR30666

12. homoserine O-succinyltransferase, EC 2.3.1.46
   L-homoserine + Succinyl-CoA -> CoA + O-Succinyl-L-homoserine  (cytosol)
   Genes: 622312.4.2495.peg
   MetaNetX MNXR3051

13. O-succinylhomoserine lyase (H2S), irreversible, EC 4.2.99.9
   Hydrogen sulfide + O-Succinyl-L-homoserine -> H+ + L-homocysteine + Succinate  (cytosol)
   Genes: 622312.4.peg.3674 and 622312.4.peg.3675
   MetaNetX MNXR32404

14. O-succinylhomoserine lyase (elimination)
   H2O + O-Succinyl-L-homoserine -> 2-Oxobutanoate + H+ + Ammonium + Succinate  (cytosol)
   Genes: 622312.4.peg.3674 and 622312.4.peg.3675

15. Serine acetyltransferase (EC 2.3.1.30)
   Acetyl-CoA + L-serine -> O-Acetyl-L-serine + CoA  (cytosol)
   Genes: 622312.4.2688_1.peg
   MetaNetX MNXR4808

16. cysteine synthase, EC 2.5.1.47
   O-Acetyl-L-serine + Hydrogen sulfide -> Acetate + L-cysteine + H+  (cytosol)
   Genes: 622312.4.203_5.peg
   MetaNetX MNXR30965

17. L-Serine Ammonia-Lyase Ec:4.3.1.17
   L-serine -> Ammonium + Pyruvate  (cytosol)
   Genes: 622312.4.peg.2794 and 622312.4.peg.2795
   MetaNetX MNXR84190

Genes: 622312.4.peg.1067, 622312.4.peg.1439, 622312.4.peg.2041, 622312.4.296.peg, 622312.4.3046.peg, 622312.4.peg.296, 622312.4.peg.3046, 622312.4.203_5.peg, 622312.4.peg.203, 622312.4.201_18.peg, 622312.4.202_18.peg, 622312.4.2495.peg, 622312.4.peg.1283, 622312.4.peg.1327, 622312.4.3674.peg, 622312.4.3675.peg, 622312.4.725.peg, 622312.4.726.peg, 622312.4.peg.1036, 622312.4.2688_1.peg, 622312.4.peg.3674, 622312.4.peg.3675, 622312.4.peg.2794, 622312.4.peg.2795

Subsystem: Methionine and cysteine metabolism